Organism: Providencia alcalifaciens DSM 30120
Category: Metabolite Pathway / Metabolic
Propagated by homology from SMP0000841

Summary:
Galactose can be synthesized through two pathways: melibiose degradation involving an alpha galactosidase and lactose degradation involving a beta galactosidase. Melibiose is first transported inside the cell through the melibiose:Li+/Na+/H+ symporter. Once inside the cell, melibiose is degraded through alpha galactosidase into an alpha-D-galactose and a beta-D-glucose. The beta-D-glucose is phosphorylated by a glucokinase to produce a beta-D-glucose-6-phosphate which can spontaneously be turned into a alpha D glucose 6 phosphate. This alpha D-glucose-6-phosphate is metabolized into a glucose -1-phosphate through a phosphoglucomutase-1. The glucose -1-phosphate is transformed into a uridine diphosphate glucose through UTP--glucose-1-phosphate uridylyltransferase. The product, uridine diphosphate glucose, can undergo a reversible reaction in which it can be turned into uridine diphosphategalactose through an UDP-glucose 4-epimerase. Galactose can also be produced by lactose degradation involving a lactose permease to uptake lactose from the environment and a beta-galactosidase to turn lactose into Beta-D-galactose. Beta-D-galactose can also be uptaken from the environment through a galactose proton symporter. Galactose is degraded through the following process: Beta-D-galactose is introduced into the cytoplasm through a galactose proton symporter, or it can be synthesized from an alpha lactose that is introduced into the cytoplasm through a lactose permease. Alpha lactose interacts with water through a beta-galactosidase resulting in a beta-D-glucose and beta-D-galactose. Beta-D-galactose is isomerized into D-galactose. D-Galactose undergoes phosphorylation through a galactokinase, hence producing galactose 1 phosphate. On the other side of the pathway, a gluose-1-phosphate (product of the interaction of alpha-D-glucose 6-phosphate with a phosphoglucomutase resulting in a alpha-D-glucose-1-phosphate, an isomer of Glucose 1-phosphate, or an isomer of Beta-D-glucose 1-phosphate) interacts with UTP and a hydrogen ion in order to produce a uridine diphosphate glucose. This is followed by the interaction of galactose-1-phosphate with an established amount of uridine diphosphate glucose through a galactose-1-phosphate uridylyltransferase, which in turn output a glucose-1-phosphate and a uridine diphosphate galactose. The glucose -1-phosphate is transformed into a uridine diphosphate glucose through UTP--glucose-1-phosphate uridylyltransferase. The product, uridine diphosphate glucose, can undergo a reversible reaction in which it can be turned into uridine diphosphategalactose through an UDP-glucose 4-epimerase, and so the cycle can keep going as long as more lactose or galactose is imported into the cell

Pathway: Galactose Metabolism (SMP0407113)